Organism: Saccharomyces cerevisiae
Category: Metabolite Pathway / Metabolic

## Summary
Phosphatidyl ethanolamine reacts with S-adenosylmethionine through a phosphatdylethanolamine N-methyltransferase resulting in the release of hydrogen ion and S-adenosylhomocysteine an a PE-NMe. The PE-NMe reacts with S'-adenosylmethionine through a phosphotidyl-N-methylethanolamine N-methyltransferase resulting in the release of hydrogen ion, s-adenosylhomocysteine and PE-NMe2. The PE-NMe2 reacts with s-adenosylmethionine through a phosphotidyl-N-methylethanolamine N-methyltransferase resuilting in the release of hydrogen ion, s-adenosylhomocysteine and PC

## Reactions
1. PE(12:0/15:1(11Z)) + S-Adenosylmethionine => S-Adenosylhomocysteine + Hydrogen Ion + PE-NMe(12:0/15:1(11Z)); catalysed by Phosphatidylethanolamine N-methyltransferase (CHO2); EC 2.1.1.17
2. PE-NMe(12:0/15:1(11Z)) + S-Adenosylmethionine => S-Adenosylhomocysteine + PE-NMe2(12:0/15:1(11Z)) + Hydrogen Ion; catalysed by Phosphatidyl-N-methylethanolamine N-methyltransferase (OPI3); EC 2.1.1.17,2.1.1.71
3. PE-NMe2(12:0/15:1(11Z)) + S-Adenosylmethionine => PC(12:0/15:1(11Z)) + S-Adenosylhomocysteine + Hydrogen Ion; catalysed by Phosphatidyl-N-methylethanolamine N-methyltransferase (OPI3)

## Proteins
Phosphatidyl-N-methylethanolamine N-methyltransferase (OPI3, P05375); Phosphatidylethanolamine N-methyltransferase (CHO2, P05374)

## Metabolites
Hydrogen Ion; PC(12:0/15:1(11Z)); PE(12:0/15:1(11Z)); PE-NMe(12:0/15:1(11Z)); PE-NMe2(12:0/15:1(11Z)); S-Adenosylhomocysteine; S-Adenosylmethionine

## References
PMID 20656373, PMID 11115895, PMID 16246068, PMID 8585325, PMID 2445736, PMID 9169869, PMID 8840504, PMID 8641269

Pathway: Phosphatidylcholine Biosynthesis PC(12:0/15:1(11Z)) (SMP0002558, PW002828)